Pathway: Biosynthesis of cofactors - Phoenix dactylifera (date palm) (part 1 of 2)
KEGG pathway pda01240
Organism: Phoenix dactylifera (date palm) (Eukaryotes > Plants > Monocots > Palm family)
Projected from a reference pathway through KEGG orthologs, so not all of it need apply to this organism.
Class: Pathway map

Heme biosynthesis, plants and bacteria, glutamate => heme (module M00121, complete in this genome)
1) L-Glutamate => L-Glutamyl-tRNA(Glu). tRNA(Glu) + L-Glutamate + ATP <=> L-Glutamyl-tRNA(Glu) + Diphosphate + AMP (R05578, EC 6.1.1.17). Catalysed by glutamyl-tRNA synthetase: 103695586, 103705215, ERS (120105305).
2) L-Glutamyl-tRNA(Glu) => (S)-4-Amino-5-oxopentanoate. L-Glutamyl-tRNA(Glu) + NADPH + H+ <=> (S)-4-Amino-5-oxopentanoate + tRNA(Glu) + NADP+ (R04109, EC 1.2.1.70). Catalysed by glutamyl-tRNA reductase: 103703982, 103708390, 120106515.
3) (S)-4-Amino-5-oxopentanoate => 5-Aminolevulinate. 5-Aminolevulinate <=> (S)-4-Amino-5-oxopentanoate (R02272, EC 5.4.3.8). Catalysed by glutamate-1-semialdehyde 2,1-aminomutase: 103697073, 103708108.
4) 5-Aminolevulinate => Porphobilinogen. 2 5-Aminolevulinate <=> Porphobilinogen + 2 H2O (R00036, EC 4.2.1.24). Catalysed by porphobilinogen synthase: 103698125.
5) Porphobilinogen => Hydroxymethylbilane. 4 Porphobilinogen + H2O <=> Hydroxymethylbilane + 4 Ammonia (R00084, EC 2.5.1.61). Catalysed by hydroxymethylbilane synthase: 103709845, 103723965.
6) Hydroxymethylbilane => Uroporphyrinogen III. Hydroxymethylbilane <=> Uroporphyrinogen III + H2O (R03165, EC 4.2.1.75). Catalysed by uroporphyrinogen-III synthase: 103701804, 103710981.
7) Uroporphyrinogen III => Coproporphyrinogen III. Uroporphyrinogen III <=> Coproporphyrinogen III + 4 CO2 (R03197, EC 4.1.1.37). Catalysed by uroporphyrinogen decarboxylase: HEME2 (103702113), HEME1 (103718538).
8) Coproporphyrinogen III => Protoporphyrinogen IX. Coproporphyrinogen III + Oxygen <=> Protoporphyrinogen IX + 2 CO2 + 2 H2O (R03220, EC 1.3.3.3). Catalysed by coproporphyrinogen III oxidase: LIN2 (103716185), 103720941.
9) Protoporphyrinogen IX => Protoporphyrin. Protoporphyrinogen IX + 3 Oxygen <=> Protoporphyrin + 3 Hydrogen peroxide (R03222, EC 1.3.3.4). Catalysed by protoporphyrinogen/coproporphyrinogen III oxidase: HEMG2 (103702932), 103714721.
10) Protoporphyrin => Heme. Protoporphyrin + Fe2+ <=> Heme + 2 H+ (R00310, EC 4.98.1.1). Catalysed by protoporphyrin/coproporphyrin ferrochelatase: 103697320, FC2 (103704785), 103712934.

Phylloquinone biosynthesis, chorismate (+ phytyl-PP) => phylloquinol (module M00932, complete in this genome)
1) Chorismate <=> Isochorismate (R01717, EC 5.4.4.2). Catalysed by menaquinone-specific isochorismate synthase: ICS2 (103723441); isochorismate synthase / 2-succinyl-5-enolpyruvyl-6-hydroxy-3-cyclohexene-1-carboxylate synthase / 2-succinyl-6-hydroxy-2,4-cyclohexadiene-1-carboxylate synthase / o-succinylbenzoate synthase: PHYLLO (103706601).
2) Isochorismate => 2-Succinyl-5-enolpyruvyl-6-hydroxy-3-cyclohexene-1-carboxylate. Isochorismate + 2-Oxoglutarate <=> 2-Succinyl-5-enolpyruvyl-6-hydroxy-3-cyclohexene-1-carboxylate + CO2 (R08165, EC 2.2.1.9). Catalysed by isochorismate synthase / 2-succinyl-5-enolpyruvyl-6-hydroxy-3-cyclohexene-1-carboxylate synthase / 2-succinyl-6-hydroxy-2,4-cyclohexadiene-1-carboxylate synthase / o-succinylbenzoate synthase: PHYLLO.
3) 2-Succinyl-5-enolpyruvyl-6-hydroxy-3-cyclohexene-1-carboxylate => (1R,6R)-6-Hydroxy-2-succinylcyclohexa-2,4-diene-1-carboxylate. 2-Succinyl-5-enolpyruvyl-6-hydroxy-3-cyclohexene-1-carboxylate <=> (1R,6R)-6-Hydroxy-2-succinylcyclohexa-2,4-diene-1-carboxylate + Pyruvate (R08166, EC 4.2.99.20). Catalysed by isochorismate synthase / 2-succinyl-5-enolpyruvyl-6-hydroxy-3-cyclohexene-1-carboxylate synthase / 2-succinyl-6-hydroxy-2,4-cyclohexadiene-1-carboxylate synthase / o-succinylbenzoate synthase: PHYLLO.
4) (1R,6R)-6-Hydroxy-2-succinylcyclohexa-2,4-diene-1-carboxylate => 2-Succinylbenzoate. 2-Succinylbenzoate + H2O <=> (1R,6R)-6-Hydroxy-2-succinylcyclohexa-2,4-diene-1-carboxylate (R04031, EC 4.2.1.113). Catalysed by isochorismate synthase / 2-succinyl-5-enolpyruvyl-6-hydroxy-3-cyclohexene-1-carboxylate synthase / 2-succinyl-6-hydroxy-2,4-cyclohexadiene-1-carboxylate synthase / o-succinylbenzoate synthase: PHYLLO.
5) 2-Succinylbenzoate => 2-Succinylbenzoyl-CoA. ATP + 2-Succinylbenzoate + CoA <=> AMP + Diphosphate + 2-Succinylbenzoyl-CoA (R04030, EC 6.2.1.26). Catalysed by o-succinylbenzoate---CoA ligase: AAE14 (120105727).
6) 2-Succinylbenzoyl-CoA => 1,4-Dihydroxy-2-naphthoyl-CoA. 2-Succinylbenzoyl-CoA <=> 1,4-Dihydroxy-2-naphthoyl-CoA + H2O (R07263, EC 4.1.3.36). Catalysed by naphthoate synthase: 103715001, 103723461.
7) 1,4-Dihydroxy-2-naphthoyl-CoA => 1,4-Dihydroxy-2-naphthoate. 1,4-Dihydroxy-2-naphthoyl-CoA + H2O <=> 1,4-Dihydroxy-2-naphthoate + CoA (R07262, EC 3.1.2.28). Catalysed by 1,4-dihydroxy-2-naphthoyl-CoA hydrolase: 103697400, 103698782, 103714726.
8) 1,4-Dihydroxy-2-naphthoate => 2-Carboxy-1,4-naphthoquinone. Reaction R12254. No gene is listed for this step.
9) 2-Carboxy-1,4-naphthoquinone + Phytyl diphosphate => 2-Phytyl-1,4-naphthoquinone. Phytyl diphosphate + 2-Carboxy-1,4-naphthoquinone <=> 2-Phytyl-1,4-naphthoquinone + Diphosphate + CO2 (R12255, EC 2.5.1.130). Catalysed by 2-carboxy-1,4-naphthoquinone phytyltransferase: ABC4 (103717960).
10) 2-Phytyl-1,4-naphthoquinone => Demethylphylloquinol. 2-Phytyl-1,4-naphthoquinone + NADPH + H+ <=> Demethylphylloquinol + NADP+ (R11061, EC 1.6.5.12). Catalysed by demethylphylloquinone reductase: NDC1 (103723780).
11) Demethylphylloquinol => Phylloquinol. Demethylphylloquinol + S-Adenosyl-L-methionine <=> Phylloquinol + S-Adenosyl-L-homocysteine (R04994, EC 2.1.1.329). Catalysed by demethylphylloquinol methyltransferase: MENG (103703803), 120107556.

Riboflavin biosynthesis, plants and bacteria, GTP => riboflavin/FMN/FAD (module M00125, complete in this genome)
1) GTP => 2,5-Diamino-6-(5-phospho-D-ribosylamino)pyrimidin-4(3H)-one. GTP + 4 H2O <=> Formate + 2,5-Diamino-6-(5-phospho-D-ribosylamino)pyrimidin-4(3H)-one + 2 Orthophosphate (R00425, EC 3.5.4.25). Catalysed by 3,4-dihydroxy 2-butanone 4-phosphate synthase / GTP cyclohydrolase II: RIBA3 (103705935), 103718728.
2) 2,5-Diamino-6-(5-phospho-D-ribosylamino)pyrimidin-4(3H)-one => 5-Amino-6-(5'-phosphoribosylamino)uracil. 2,5-Diamino-6-(5-phospho-D-ribosylamino)pyrimidin-4(3H)-one + H2O <=> 5-Amino-6-(5'-phosphoribosylamino)uracil + Ammonia (R03459, EC 3.5.4.26). Catalysed by diaminohydroxyphosphoribosylaminopyrimidine deaminase / 5-amino-6-(5-phosphoribosylamino)uracil reductase: 103696140, PYRD (103705345).
3) 5-Amino-6-(5'-phosphoribosylamino)uracil => 5-Amino-6-(5'-phospho-D-ribitylamino)uracil. 5-Amino-6-(5'-phospho-D-ribitylamino)uracil + NADP+ <=> 5-Amino-6-(5'-phosphoribosylamino)uracil + NADPH + H+ (R03458, EC 1.1.1.193). Catalysed by diaminohydroxyphosphoribosylaminopyrimidine deaminase / 5-amino-6-(5-phosphoribosylamino)uracil reductase: 103696140, PYRD.
4) 5-Amino-6-(5'-phospho-D-ribitylamino)uracil => 5-Amino-6-(1-D-ribitylamino)uracil. 5-Amino-6-(5'-phospho-D-ribitylamino)uracil + H2O <=> 5-Amino-6-(1-D-ribitylamino)uracil + Orthophosphate (R07280, EC 3.1.3.104). Catalysed by FMN hydrolase / 5-amino-6-(5-phospho-D-ribitylamino)uracil phosphatase: FHY1 (103708543); 5-amino-6-(5-phospho-D-ribitylamino)uracil phosphatase: 103705545.
5) New starting compound: D-Ribulose 5-phosphate => L-3,4-Dihydroxybutan-2-one 4-phosphate. D-Ribulose 5-phosphate <=> L-3,4-Dihydroxybutan-2-one 4-phosphate + Formate (R07281, EC 4.1.99.12). Catalysed by 3,4-dihydroxy 2-butanone 4-phosphate synthase / GTP cyclohydrolase II: RIBA3, 103718728.
6) 5-Amino-6-(1-D-ribitylamino)uracil + L-3,4-Dihydroxybutan-2-one 4-phosphate => 6,7-Dimethyl-8-(D-ribityl)lumazine. 5-Amino-6-(1-D-ribitylamino)uracil + L-3,4-Dihydroxybutan-2-one 4-phosphate <=> 6,7-Dimethyl-8-(D-ribityl)lumazine + 2 H2O + Orthophosphate (R04457, EC 2.5.1.78). Catalysed by 6,7-dimethyl-8-ribityllumazine synthase: COS1 (103715390).
7) 6,7-Dimethyl-8-(D-ribityl)lumazine => Riboflavin. 2 6,7-Dimethyl-8-(D-ribityl)lumazine <=> Riboflavin + 5-Amino-6-(1-D-ribitylamino)uracil (R00066, EC 2.5.1.9). Catalysed by riboflavin synthase: 103718953.
8) Riboflavin => FMN. ATP + Riboflavin <=> ADP + FMN (R00549, EC 2.7.1.26). Catalysed by riboflavin kinase / FMN hydrolase: 103702887, 103707307, 103722147, 103724324.
9) FMN => FAD. ATP + FMN <=> Diphosphate + FAD (R00161, EC 2.7.7.2). Catalysed by FAD synthetase: 103720103.

Ascorbate biosynthesis, plants, fructose-6P => ascorbate (module M00114, complete in this genome)
1) D-Fructose 6-phosphate => D-Mannose 6-phosphate. D-Mannose 6-phosphate <=> D-Fructose 6-phosphate (R00772, EC 5.3.1.8). Catalysed by mannose-6-phosphate isomerase: 103712885, 103719562.
2) D-Mannose 6-phosphate <=> D-Mannose 1-phosphate (R01818, EC 5.4.2.8). Catalysed by phosphomannomutase: PMM (103719400).
3) D-Mannose 1-phosphate => GDP-mannose. GTP + D-Mannose 1-phosphate <=> Diphosphate + GDP-mannose (R00885, EC 2.7.7.13). Catalysed by mannose-1-phosphate guanylyltransferase: CYT1 (103697513), 103704127, 103705255, 103714035, 103715691, 103716763, 103723686, 120112737.
4) GDP-mannose <=> GDP-L-galactose (R00889, EC 5.1.3.18). Catalysed by GDP-D-mannose 3', 5'-epimerase: 103695731, 103716162, 103718012.
5) GDP-L-galactose => beta-L-Galactose 1-phosphate. GDP-L-galactose + D-Mannose 1-phosphate <=> beta-L-Galactose 1-phosphate + GDP-mannose (R07678, EC 2.7.7.69). Catalysed by GDP-L-galactose phosphorylase: 103700830, 103710494, 103711043, 103717173, 103717921, 103720528.
6) beta-L-Galactose 1-phosphate => L-Galactose. beta-L-Galactose 1-phosphate + H2O <=> L-Galactose + Orthophosphate (R07674, EC 3.1.3.93). Catalysed by inositol-phosphate phosphatase / L-galactose 1-phosphate phosphatase: VTC4 (103697686).
7) L-Galactose => L-Galactono-1,4-lactone. L-Galactose + NAD+ <=> L-Galactono-1,4-lactone + NADH + H+ (R07675, EC 1.1.1.316). Catalysed by L-galactose dehydrogenase: 103707620.
8) L-Galactono-1,4-lactone => Ascorbate. L-Galactono-1,4-lactone + 2 Ferricytochrome c <=> Ascorbate + 2 Ferrocytochrome c + 2 H+ (R00640, EC 1.3.2.3). Catalysed by L-galactono-1,4-lactone dehydrogenase: GLDH (103720720).

Tetrahydrofolate biosynthesis, GTP => THF (module M00126, complete in this genome)
1) GTP => Formamidopyrimidine nucleoside triphosphate. GTP + H2O <=> Formamidopyrimidine nucleoside triphosphate (R00428, EC 3.5.4.16). Catalysed by GTP cyclohydrolase IA: 103709440, 103710615.
2) Formamidopyrimidine nucleoside triphosphate => 2,5-Diaminopyrimidine nucleoside triphosphate. Formamidopyrimidine nucleoside triphosphate + H2O <=> 2,5-Diaminopyrimidine nucleoside triphosphate + Formate (R05046, EC 3.5.4.16). Catalysed by GTP cyclohydrolase IA: 103709440, 103710615.
3) 2,5-Diaminopyrimidine nucleoside triphosphate <=> 2,5-Diamino-6-(5'-triphosphoryl-3',4'-trihydroxy-2'-oxopentyl)-amino-4-oxopyrimidine (R05048, EC 3.5.4.16). Catalysed by GTP cyclohydrolase IA: 103709440, 103710615.
4) 2,5-Diamino-6-(5'-triphosphoryl-3',4'-trihydroxy-2'-oxopentyl)-amino-4-oxopyrimidine => 7,8-Dihydroneopterin 3'-triphosphate. 7,8-Dihydroneopterin 3'-triphosphate + H2O <=> 2,5-Diamino-6-(5'-triphosphoryl-3',4'-trihydroxy-2'-oxopentyl)-amino-4-oxopyrimidine (R04639, EC 3.5.4.16). Catalysed by GTP cyclohydrolase IA: 103709440, 103710615.
5) 7,8-Dihydroneopterin 3'-triphosphate => Dihydroneopterin phosphate. Reaction R04638. No gene is listed for this step.
6) Dihydroneopterin phosphate => 7,8-Dihydroneopterin. Reaction R04621. No gene is listed for this step.
* Alternative to steps 5-6: 7,8-Dihydroneopterin 3'-triphosphate => 7,8-Dihydroneopterin. 7,8-Dihydroneopterin 3'-triphosphate + 3 H2O <=> 7,8-Dihydroneopterin + 3 Orthophosphate (R04620, EC 3.1.3.1). Catalysed by alkaline phosphatase D: 103699137.
7) 7,8-Dihydroneopterin => 6-(Hydroxymethyl)-7,8-dihydropterin. 7,8-Dihydroneopterin <=> Glycolaldehyde + 6-(Hydroxymethyl)-7,8-dihydropterin (R03504, EC 4.1.2.25). Catalysed by 7,8-dihydroneopterin aldolase/epimerase/oxygenase: 103721450.
8) 6-(Hydroxymethyl)-7,8-dihydropterin => 6-Hydroxymethyl-7,8-dihydropterin diphosphate. ATP + 6-(Hydroxymethyl)-7,8-dihydropterin <=> AMP + 6-Hydroxymethyl-7,8-dihydropterin diphosphate (R03503, EC 2.7.6.3). Catalysed by 2-amino-4-hydroxy-6-hydroxymethyldihydropteridine diphosphokinase / dihydropteroate synthase: 103697287.
9) From the product of step 7: 6-(Hydroxymethyl)-7,8-dihydropterin => Dihydropteroate. 6-(Hydroxymethyl)-7,8-dihydropterin + 4-Aminobenzoate <=> Dihydropteroate + H2O (R03066, EC 2.5.1.15). Catalysed by 2-amino-4-hydroxy-6-hydroxymethyldihydropteridine diphosphokinase / dihydropteroate synthase: 103697287.
10) From the product of step 8: 6-Hydroxymethyl-7,8-dihydropterin diphosphate => Dihydropteroate. 6-Hydroxymethyl-7,8-dihydropterin diphosphate + 4-Aminobenzoate <=> Diphosphate + Dihydropteroate (R03067, EC 2.5.1.15). Catalysed by 2-amino-4-hydroxy-6-hydroxymethyldihydropteridine diphosphokinase / dihydropteroate synthase: 103697287.
11) Dihydropteroate => Dihydrofolate. ATP + Dihydropteroate + L-Glutamate <=> ADP + Orthophosphate + Dihydrofolate (R02237, EC 6.3.2.12, 6.3.2.17). Catalysed by folylpolyglutamate synthase: 103714678, DFB (103716769); dihydrofolate synthase: GLA1 (103702943).
12) Dihydrofolate <=> Tetrahydrofolate. Tetrahydrofolate + NAD+ <=> Dihydrofolate + NADH + H+ (R00936, EC 1.5.1.3). Catalysed by dihydrofolate reductase / thymidylate synthase: 103701887, 103704597, 120103784, 120111890. Alternatively: Tetrahydrofolate + NADP+ <=> Dihydrofolate + NADPH + H+ (R00939, EC 1.5.1.3). Catalysed by dihydrofolate reductase / thymidylate synthase: 103701887, 103704597, 120103784, 120111890.

Tocopherol/tocotorienol biosynthesis, homogentisate + phytyl/geranylgeranyl-PP => tocopherol/tocotorienol (module M00112, complete in this genome)
1) Phytyl diphosphate + Homogentisate => 2-Methyl-6-phytylquinol. Phytyl diphosphate + Homogentisate <=> 2-Methyl-6-phytylquinol + Diphosphate + CO2 (R07500, EC 2.5.1.115). Catalysed by homogentisate phytyltransferase / homogentisate geranylgeranyltransferase: 103696389, 103707082.
2) 2-Methyl-6-phytylquinol => 2,3-Dimethyl-5-phytylquinol. 2-Methyl-6-phytylquinol + S-Adenosyl-L-methionine <=> 2,3-Dimethyl-5-phytylquinol + S-Adenosyl-L-homocysteine (R07501, EC 2.1.1.295). Catalysed by MPBQ/MSBQ methyltransferase: APG1 (103716169).
3) 2,3-Dimethyl-5-phytylquinol <=> gamma-Tocopherol (R07502, EC 5.5.1.24). Catalysed by tocopherol cyclase: VTE1 (103702550).
4) gamma-Tocopherol => alpha-Tocopherol. S-Adenosyl-L-methionine + gamma-Tocopherol <=> S-Adenosyl-L-homocysteine + alpha-Tocopherol (R07236, EC 2.1.1.95). Catalysed by tocopherol O-methyltransferase: G-TMT (103716652).
5) From the product of step 1: 2-Methyl-6-phytylquinol <=> delta-Tocopherol (R07503, EC 5.5.1.24). Catalysed by tocopherol cyclase: VTE1.
6) delta-Tocopherol => beta-Tocopherol. delta-Tocopherol + S-Adenosyl-L-methionine <=> beta-Tocopherol + S-Adenosyl-L-homocysteine (R07504, EC 2.1.1.95). Catalysed by tocopherol O-methyltransferase: G-TMT.
7) From the substrate of step 1: Geranylgeranyl diphosphate + Homogentisate => 6-Geranylgeranyl-2-methylbenzene-1,4-diol. Geranylgeranyl diphosphate + Homogentisate <=> Diphosphate + 6-Geranylgeranyl-2-methylbenzene-1,4-diol + CO2 (R10708, EC 2.5.1.116). Catalysed by homogentisate phytyltransferase / homogentisate geranylgeranyltransferase: 103696389, 103707082.
8) 6-Geranylgeranyl-2-methylbenzene-1,4-diol => 6-Geranylgeranyl-2,3-dimethylbenzene-1,4-diol. S-Adenosyl-L-methionine + 6-Geranylgeranyl-2-methylbenzene-1,4-diol <=> S-Adenosyl-L-homocysteine + 6-Geranylgeranyl-2,3-dimethylbenzene-1,4-diol (R10710, EC 2.1.1.295). Catalysed by MPBQ/MSBQ methyltransferase: APG1.
9) 6-Geranylgeranyl-2,3-dimethylbenzene-1,4-diol => gamma-Tocotrienol. gamma-Tocotrienol <=> 6-Geranylgeranyl-2,3-dimethylbenzene-1,4-diol (R10624, EC 5.5.1.24). Catalysed by tocopherol cyclase: VTE1.
10) gamma-Tocotrienol => alpha-Tocotrienol. S-Adenosyl-L-methionine + gamma-Tocotrienol <=> S-Adenosyl-L-homocysteine + alpha-Tocotrienol (R10491, EC 2.1.1.95). Catalysed by tocopherol O-methyltransferase: G-TMT.
11) From the product of step 7: 6-Geranylgeranyl-2-methylbenzene-1,4-diol => delta-Tocotrienol. delta-Tocotrienol <=> 6-Geranylgeranyl-2-methylbenzene-1,4-diol (R10623, EC 5.5.1.24). Catalysed by tocopherol cyclase: VTE1.
12) delta-Tocotrienol => beta-Tocotrienol. S-Adenosyl-L-methionine + delta-Tocotrienol <=> S-Adenosyl-L-homocysteine + beta-Tocotrienol (R10492, EC 2.1.1.95). Catalysed by tocopherol O-methyltransferase: G-TMT.

Pyrimidine ribonucleotide biosynthesis, UMP => UDP/UTP,CDP/CTP (module M00052, complete in this genome)
1) UMP <=> UDP. ATP + UMP <=> ADP + UDP (R00158, EC 2.7.4.14, 2.7.4.22). Catalysed by uridylate kinase: 103703154; UMP-CMP kinase: 103703537, 103704920, 103706395, 103714025.
2) UDP <=> UTP. ATP + UDP <=> ADP + UTP (R00156, EC 2.7.4.6). Catalysed by nucleoside-diphosphate kinase: 103704602, 103709541, 103712527, 103714193, 103714470.
3) UTP => CTP. ATP + UTP + Ammonia <=> ADP + Orthophosphate + CTP (R00571, EC 6.3.4.2). Catalysed by CTP synthase: 103702984, 103704995, 103708317, 103712634, 103713326, 120103741, 120112743. Alternatively: ATP + UTP + L-Glutamine + H2O <=> ADP + Orthophosphate + CTP + L-Glutamate (R00573, EC 6.3.4.2). Catalysed by CTP synthase: 103702984, 103704995, 103708317, 103712634, 103713326, 120103741, 120112743.
4) CTP <=> CDP. ATP + CDP <=> ADP + CTP (R00570, EC 2.7.4.6). Catalysed by nucleoside-diphosphate kinase: 103704602, 103709541, 103712527, 103714193, 103714470.

NAD biosynthesis, aspartate => quinolinate => NAD (module M00115, complete in this genome)
1) L-Aspartate => Iminoaspartate. L-Aspartate + Oxygen <=> Iminoaspartate + Hydrogen peroxide (R00481, EC 1.4.3.16). Catalysed by L-aspartate oxidase: AO (103701985).
2) Iminoaspartate => Quinolinate. Quinolinate + 2 H2O + Orthophosphate <=> Iminoaspartate + Glycerone phosphate (R04292, EC 2.5.1.72). Catalysed by quinolinate synthase: QS (103709953).
3) Quinolinate => Nicotinate D-ribonucleotide. Nicotinate D-ribonucleotide + Diphosphate + CO2 <=> Quinolinate + 5-Phospho-alpha-D-ribose 1-diphosphate (R03348, EC 2.4.2.19). Catalysed by nicotinate-nucleotide pyrophosphorylase (carboxylating): QPT (103717950).
4) Nicotinate D-ribonucleotide => Deamino-NAD+. ATP + Nicotinate D-ribonucleotide <=> Diphosphate + Deamino-NAD+ (R03005, EC 2.7.7.1, 2.7.7.18). Catalysed by nicotinamide mononucleotide adenylyltransferase: NMNAT (103711854).
5) Deamino-NAD+ => NAD+. ATP + Deamino-NAD+ + L-Glutamine + H2O <=> AMP + Diphosphate + NAD+ + L-Glutamate (R00257, EC 6.3.5.1). Catalysed by NAD+ synthase (glutamine-hydrolysing): 103715167.

Coenzyme A biosynthesis, pantothenate => CoA (module M00120, complete in this genome)
1) Pantothenate => D-4'-Phosphopantothenate. ATP + Pantothenate <=> ADP + D-4'-Phosphopantothenate (R03018, EC 2.7.1.33). Catalysed by type II pantothenate kinase: 103706819.
2) D-4'-Phosphopantothenate => (R)-4'-Phosphopantothenoyl-L-cysteine. ATP + D-4'-Phosphopantothenate + L-Cysteine <=> AMP + Diphosphate + (R)-4'-Phosphopantothenoyl-L-cysteine (R04230, EC 6.3.2.51). Catalysed by phosphopantothenate---cysteine ligase (ATP): 103715234.
3) (R)-4'-Phosphopantothenoyl-L-cysteine => Pantetheine 4'-phosphate. (R)-4'-Phosphopantothenoyl-L-cysteine <=> Pantetheine 4'-phosphate + CO2 (R03269, EC 4.1.1.36). Catalysed by phosphopantothenoylcysteine decarboxylase: 103711609, 103720286.
4) Pantetheine 4'-phosphate => Dephospho-CoA. ATP + Pantetheine 4'-phosphate <=> Diphosphate + Dephospho-CoA (R03035, EC 2.7.7.3). Catalysed by pantetheine-phosphate adenylyltransferase: COAD (103711539), 103711826.
5) Dephospho-CoA => CoA. ATP + Dephospho-CoA <=> ADP + CoA (R00130, EC 2.7.1.24). Catalysed by dephospho-CoA kinase: 103715106, 103718622, ATCOAE (120107924).

Biotin biosynthesis, pimeloyl-ACP/CoA => biotin (module M00123, complete in this genome)
1) Pimeloyl-[acyl-carrier protein] => 8-Amino-7-oxononanoate. Pimeloyl-[acyl-carrier protein] + L-Alanine <=> 8-Amino-7-oxononanoate + Acyl-carrier protein + CO2 (R10124, EC 2.3.1.47). Catalysed by 8-amino-7-oxononanoate synthase: BIOF (103717277).
2) New starting compound: Pimeloyl-CoA => 8-Amino-7-oxononanoate. Pimeloyl-CoA + L-Alanine <=> 8-Amino-7-oxononanoate + CoA + CO2 (R03210, EC 2.3.1.47). Catalysed by 8-amino-7-oxononanoate synthase: BIOF.
3) 8-Amino-7-oxononanoate => 7,8-Diaminononanoate. S-Adenosyl-L-methionine + 8-Amino-7-oxononanoate <=> S-Adenosyl-4-methylthio-2-oxobutanoate + 7,8-Diaminononanoate (R03231, EC 2.6.1.62). Catalysed by bifunctional dethiobiotin synthetase / spermidine---8-amino-7-oxononanoate transaminase: BIO1 (103714680).
4) 7,8-Diaminononanoate => Dethiobiotin. ATP + 7,8-Diaminononanoate + CO2 <=> ADP + Orthophosphate + Dethiobiotin (R03182, EC 6.3.3.3). Catalysed by bifunctional dethiobiotin synthetase / spermidine---8-amino-7-oxononanoate transaminase: BIO1.
5) Dethiobiotin => Biotin. Dethiobiotin + Sulfur donor + 2 S-Adenosyl-L-methionine + 2 e- + 2 H+ <=> Biotin + 2 L-Methionine + 2 5'-Deoxyadenosine (R01078, EC 2.8.1.6). Catalysed by biotin synthase: 103717547.

Molybdenum cofactor biosynthesis, GTP => molybdenum cofactor (module M00880, complete in this genome)
1) GTP => (8S)-3',8-Cyclo-7,8-dihydroguanosine 5'-triphosphate. GTP + S-Adenosyl-L-methionine + Reduced acceptor <=> (8S)-3',8-Cyclo-7,8-dihydroguanosine 5'-triphosphate + 5'-Deoxyadenosine + L-Methionine + Acceptor (R09394, EC 4.1.99.22). Catalysed by GTP 3',8-cyclase: CNX2 (103718422).
2) (8S)-3',8-Cyclo-7,8-dihydroguanosine 5'-triphosphate => Precursor Z. (8S)-3',8-Cyclo-7,8-dihydroguanosine 5'-triphosphate + H2O <=> Precursor Z + Diphosphate (R11372, EC 4.6.1.17). Catalysed by cyclic pyranopterin monophosphate synthase: 103720031.
3) Precursor Z => Molybdopterin. Precursor Z + 2 Thiocarboxy-[sulfur-carrier protein] <=> Molybdopterin + 2 Sulfur-carrier protein (R09395, EC 2.8.1.12). Catalysed by molybdopterin synthase catalytic subunit: 103715548.
4) Molybdopterin => Adenylated molybdopterin. ATP + Molybdopterin <=> Diphosphate + Adenylated molybdopterin (R09726, EC 2.7.7.75). Catalysed by gephyrin: B73 (103705687).
5) Adenylated molybdopterin => Molybdoenzyme molybdenum cofactor. Adenylated molybdopterin + Molybdate <=> Molybdoenzyme molybdenum cofactor + AMP + H2O (R09735, EC 2.10.1.1). Catalysed by gephyrin: B73.

Adenine ribonucleotide biosynthesis, IMP => ADP,ATP (module M00049, complete in this genome)
1) IMP => N6-(1,2-Dicarboxyethyl)-AMP. GTP + IMP + L-Aspartate <=> GDP + Orthophosphate + N6-(1,2-Dicarboxyethyl)-AMP (R01135, EC 6.3.4.4). Catalysed by adenylosuccinate synthase: 103715918.
2) N6-(1,2-Dicarboxyethyl)-AMP => AMP. N6-(1,2-Dicarboxyethyl)-AMP <=> Fumarate + AMP (R01083, EC 4.3.2.2). Catalysed by adenylosuccinate lyase: 103701015.
3) AMP => ADP. ATP + AMP <=> 2 ADP (R00127, EC 2.7.4.3). Catalysed by adenylate kinase: 103702935, 103706453, 103716608, 103717163, 103717581, 103722874, 103723699, 120111363; adenylate kinase: AAK6 (103718911), 103722825.
4) ADP => ATP. ATP + NDP <=> ADP + Nucleoside triphosphate (R00331, EC 2.7.4.6). Catalysed by nucleoside-diphosphate kinase: 103704602, 103709541, 103712527, 103714193, 103714470.

Lipoic acid biosynthesis, plants and bacteria, octanoyl-ACP => dihydrolipoyl-E2/H (module M00881, complete in this genome)
1) Octanoyl-[acp] => [Lipoyl-carrier protein E2]-N6-octanoyl-L-lysine. Octanoyl-[acp] + Lipoyl-carrier protein E2 <=> [Lipoyl-carrier protein E2]-N6-octanoyl-L-lysine + Acyl-carrier protein (R12427, EC 2.3.1.181). Catalysed by lipoyl(octanoyl) transferase: 103721176, 120109484.
2) [Lipoyl-carrier protein E2]-N6-octanoyl-L-lysine => Enzyme N6-(dihydrolipoyl)lysine. [Lipoyl-carrier protein E2]-N6-octanoyl-L-lysine + [Fe-S] cluster scaffold protein carrying a [4Fe-4S]2+ cluster + 2 S-Adenosyl-L-methionine + 2 Reduced [2Fe-2S] ferredoxin + 8 H+ <=> Enzyme N6-(dihydrolipoyl)lysine + [Fe-S] cluster scaffold protein + 2 Hydrogen sulfide + 4 Fe2+ + 2 L-Methionine + 2 5'-Deoxyadenosine + 2 Oxidized [2Fe-2S] ferredoxin (R12423, EC 2.8.1.8). Catalysed by lipoyl synthase: LIP1 (103701743), 103709819.
3) From the substrate of step 1: Octanoyl-[acp] => [Glycine cleavage system H]-N6-octanoyl-L-lysine. Octanoyl-[acp] + Glycine cleavage system H <=> [Glycine cleavage system H]-N6-octanoyl-L-lysine + Acyl-carrier protein (R12428, EC 2.3.1.181). Catalysed by lipoyl(octanoyl) transferase: 103721176, 120109484; lipoyl(octanoyl) transferase 2: LIP2 (103719245).
4) [Glycine cleavage system H]-N6-octanoyl-L-lysine => Dihydrolipoylprotein. [Glycine cleavage system H]-N6-octanoyl-L-lysine + [Fe-S] cluster scaffold protein carrying a [4Fe-4S]2+ cluster + 2 S-Adenosyl-L-methionine + 2 Reduced [2Fe-2S] ferredoxin + 8 H+ <=> Dihydrolipoylprotein + [Fe-S] cluster scaffold protein + 2 Hydrogen sulfide + 4 Fe2+ + 2 L-Methionine + 2 5'-Deoxyadenosine + 2 Oxidized [2Fe-2S] ferredoxin (R12424, EC 2.8.1.8). Catalysed by lipoyl synthase: LIP1, 103709819.
